Pathway: Pyruvate metabolism - Picosynechococcus sp. PCC 7003
KEGG pathway syl00620
Organism: Picosynechococcus sp. PCC 7003 (Prokaryotes > Bacteria > Cyanobacteriota > Picosynechococcus)
Projected from a reference pathway through KEGG orthologs, so not all of it need apply to this organism.
Class: Metabolism > Carbohydrate metabolism

Pyruvate oxidation, pyruvate => acetyl-CoA (module M00307, complete in this genome)
Step 1: Pyruvate + Thiamin diphosphate => 2-(alpha-Hydroxyethyl)thiamine diphosphate. Pyruvate + Thiamin diphosphate <=> 2-(alpha-Hydroxyethyl)thiamine diphosphate + CO2 (R00014, EC 1.2.4.1). Catalysed by pyruvate dehydrogenase E1 component subunit alpha: AWQ21_01845; pyruvate dehydrogenase E1 component subunit beta: AWQ21_04150.
Step 2: 2-(alpha-Hydroxyethyl)thiamine diphosphate + Enzyme N6-(lipoyl)lysine <=> [Dihydrolipoyllysine-residue acetyltransferase] S-acetyldihydrolipoyllysine + Thiamin diphosphate (R03270, EC 1.2.4.1). Catalysed by pyruvate dehydrogenase E1 component subunit alpha: AWQ21_01845; pyruvate dehydrogenase E1 component subunit beta: AWQ21_04150.
Step 3: [Dihydrolipoyllysine-residue acetyltransferase] S-acetyldihydrolipoyllysine <=> Acetyl-CoA + Enzyme N6-(dihydrolipoyl)lysine. Acetyl-CoA + Enzyme N6-(dihydrolipoyl)lysine <=> CoA + [Dihydrolipoyllysine-residue acetyltransferase] S-acetyldihydrolipoyllysine (R02569, EC 2.3.1.12). Catalysed by pyruvate dehydrogenase E2 component (dihydrolipoyllysine-residue acetyltransferase): AWQ21_00555.
  Alternative to steps 1-3: Pyruvate => Acetyl-CoA. Pyruvate + CoA + NAD+ <=> Acetyl-CoA + CO2 + NADH + H+ (R00209, EC 1.2.1.104). Catalysed by pyruvate dehydrogenase E1 component subunit alpha: AWQ21_01845; pyruvate dehydrogenase E1 component subunit beta: AWQ21_04150; dihydrolipoyl dehydrogenase: AWQ21_05505; pyruvate dehydrogenase E2 component (dihydrolipoyllysine-residue acetyltransferase): AWQ21_00555. Alternatively: 2 Reduced ferredoxin + Acetyl-CoA + CO2 + 2 H+ <=> 2 Oxidized ferredoxin + Pyruvate + CoA (R01196, EC 1.2.7.1). Catalysed by pyruvate-ferredoxin/flavodoxin oxidoreductase: AWQ21_07335. Alternatively: Pyruvate + CoA + Oxidized flavodoxin <=> Acetyl-CoA + CO2 + Reduced flavodoxin (R10866, EC 1.2.8.1). Catalysed by pyruvate-ferredoxin/flavodoxin oxidoreductase: AWQ21_07335.
Step 4: Enzyme N6-(dihydrolipoyl)lysine <=> Enzyme N6-(lipoyl)lysine. Enzyme N6-(dihydrolipoyl)lysine + NAD+ <=> Enzyme N6-(lipoyl)lysine + NADH + H+ (R07618, EC 1.8.1.4). Catalysed by dihydrolipoyl dehydrogenase: AWQ21_05505.

CAM (Crassulacean acid metabolism), dark (module M00168, complete in this genome)
Step 1: Phosphoenolpyruvate + CO2 => Oxaloacetate. Orthophosphate + Oxaloacetate <=> H2O + Phosphoenolpyruvate + CO2 (R00345, EC 4.1.1.31). Catalysed by phosphoenolpyruvate carboxylase: AWQ21_07175.
Step 2: Oxaloacetate <=> (S)-Malate. (S)-Malate + NAD+ <=> Oxaloacetate + NADH + H+ (R00342, EC 1.1.1.37). Catalysed by malate dehydrogenase: AWQ21_10670.

Further reactions
  Pyruvate <=> Phosphoenolpyruvate. ATP + Pyruvate + H2O <=> AMP + Phosphoenolpyruvate + Orthophosphate (R00199, EC 2.7.9.2). Catalysed by pyruvate, water dikinase: AWQ21_01255, AWQ21_01495.
  Phosphoenolpyruvate => Pyruvate. ATP + Pyruvate <=> ADP + Phosphoenolpyruvate (R00200, EC 2.7.1.40). Catalysed by pyruvate kinase: AWQ21_08115.
  Acetate <=> Acetyl adenylate. ATP + Acetate <=> Diphosphate + Acetyl adenylate (R00316, EC 6.2.1.1). Catalysed by acetyl-CoA synthetase: AWQ21_09270.
  Acetyl adenylate <=> Acetyl-CoA. Acetyl adenylate + CoA <=> AMP + Acetyl-CoA (R00236, EC 6.2.1.1). Catalysed by acetyl-CoA synthetase: AWQ21_09270.
  (S)-Malate <=> Pyruvate. (S)-Malate + NAD+ <=> Pyruvate + CO2 + NADH + H+ (R00214, EC 1.1.1.38). Catalysed by malate dehydrogenase (oxaloacetate-decarboxylating): AWQ21_02355.
  Acetyl-CoA => Malonyl-CoA. ATP + Acetyl-CoA + HCO3- <=> ADP + Orthophosphate + Malonyl-CoA (R00742, EC 6.4.1.2). Catalysed by acetyl-CoA carboxylase, biotin carboxylase subunit: AWQ21_10800; acetyl-CoA carboxylase carboxyl transferase subunit alpha: AWQ21_12320; acetyl-CoA carboxylase carboxyl transferase subunit beta: AWQ21_00285; acetyl-CoA carboxylase biotin carboxyl carrier protein: AWQ21_00250.
  Acetyl-CoA => alpha-Isopropylmalate. alpha-Isopropylmalate + CoA <=> Acetyl-CoA + 3-Methyl-2-oxobutanoic acid + H2O (R01213, EC 2.3.3.13). Catalysed by 2-isopropylmalate synthase: AWQ21_03655, AWQ21_06880.
  (R)-Lactate <=> Pyruvate. (R)-Lactate + NAD+ <=> Pyruvate + NADH + H+ (R00704, EC 1.1.1.28). Catalysed by D-lactate dehydrogenase: AWQ21_15740.
  Phosphoenolpyruvate => Pyruvate. Nucleoside triphosphate + Pyruvate <=> NDP + Phosphoenolpyruvate (R02320, EC 2.7.1.40). Catalysed by pyruvate kinase: AWQ21_08115.
  Ethanol <=> Acetaldehyde. Ethanol + NAD+ <=> Acetaldehyde + NADH + H+ (R00754, EC 1.1.1.1). Catalysed by S-(hydroxymethyl)glutathione dehydrogenase / alcohol dehydrogenase: AWQ21_05305.
  (R)-S-Lactoylglutathione => (R)-Lactate. (R)-S-Lactoylglutathione + H2O <=> Glutathione + (R)-Lactate (R01736, EC 3.1.2.6). Catalysed by hydroxyacylglutathione hydrolase: AWQ21_09140.
  (R)-S-Lactoylglutathione <=> Methylglyoxal. (R)-S-Lactoylglutathione <=> Glutathione + Methylglyoxal (R02530, EC 4.4.1.5). Catalysed by lactoylglutathione lyase: AWQ21_01730.

Modules complete in this genome
  CAM (Crassulacean acid metabolism), dark (M00168)
  Pyruvate oxidation, pyruvate => acetyl-CoA (M00307)
